One subsystem of AGORA2 Escherichia coli M863, a genome-scale metabolic model of Escherichia coli M863, version 2.01: 204 reactions and 76 genes (part 2 of 2).

reaction | equation | compartment | EC | gene rule | PMID
isotetradecanoyl-glycerol-3-phosphate O-acyltransferase | Glycerol 3-phosphate + H+ + fa1coa,Iso-C14:0 CoA Isotetradecanoyl-CoA -> 1-isotetradecanoyl-sn-glycerol 3-phosphate (12-methyl-tridecanoyl, iso-C14) + CoA | cytosol | 2.3.1.15 | (WP_001272796.1 or ERJG_RS09620) or (ERJG_RS13240 and ERJG_RS15660) | -
isotetradecanoyl-1-acylglycerol-3-phosphate O-acyltransferase | 1-isotetradecanoyl-sn-glycerol 3-phosphate (12-methyl-tridecanoyl, iso-C14) + fa1coa,Iso-C14:0 CoA Isotetradecanoyl-CoA -> CoA + H+ + 1,2-diisotetradecanoyl-sn-glycerol 3-phosphate (12-methyl-tridecanoyl, iso-C14) | cytosol | 2.3.1.51 | ERJG_RS13420 or WP_000965712.1 | -
isotetradecanoyl-phosphatidate cytidylyltransferase | CTP + H+ + 1,2-diisotetradecanoyl-sn-glycerol 3-phosphate (12-methyl-tridecanoyl, iso-C14) -> CDP-1,2-diisotetradecanoylglycerol (12-methyl-tridecanoyl, iso-C14) + Diphosphate | cytosol | 2.7.7.41 | ERJG_RS06000 or ERJG_RS01610 or WP_000922437.1 | -
isotetradecanoyl-CDPdiacylglycerolsn-glycerol-3-phosphate 3-phosphatidyltransferase | CDP-1,2-diisotetradecanoylglycerol (12-methyl-tridecanoyl, iso-C14) + Glycerol 3-phosphate -> CMP + H+ + Phosphatidylglycerophosphate (12-methyltridecanoyl, iso-C14) | cytosol | 2.7.8.5 | ERJG_RS22145 or WP_001160187.1 or ERJG_RS01615 | -
isotetradecanoyl-Phosphatidylglycerophosphate phosphohydrolase | H2O + Phosphatidylglycerophosphate (12-methyltridecanoyl, iso-C14) -> Phosphatidylglycerol (12-methyltridecanoyl, iso-C14) + phosphate | cytosol | 3.1.3.27 | (WP_000154047.1 or ERJG_RS07030) or (ERJG_RS04380 or WP_001256551.1) | -
isotetradecanoyl-CDPdiacylglycerol-serine O-phosphatidyltransferase | CDP-1,2-diisotetradecanoylglycerol (12-methyl-tridecanoyl, iso-C14) + L-serine -> CMP + H+ + Phosphatidylserine (12-methyl-tridecanoyl, iso-C14) | cytosol | 2.7.8.8 | ERJG_RS18650 | -
isotetradecanoyl-phosphatidylserine decarboxylase | H+ + Phosphatidylserine (12-methyl-tridecanoyl, iso-C14) -> CO2 + Phosphatidylethanolamine (12-methyl-tridecanoyl, iso-C14) | cytosol | 4.1.1.65 | WP_000934932.1 or ERJG_RS09060 | -
isopentadecanoyl-glycerol-3-phosphate O-acyltransferase | Glycerol 3-phosphate + H+ + fa3coa,Iso-C15:0 CoA Isopentadecanoyl-CoA -> 1-isopentadecanoyl-sn-glycerol 3-phosphate (13-methyl-tetradecanoyl, iso-C15) + CoA | cytosol | 2.3.1.15 | (WP_001272796.1 or ERJG_RS09620) or (ERJG_RS15660 and ERJG_RS13240) | -
isopentadecanoyl-1-acylglycerol-3-phosphate O-acyltransferase | 1-isopentadecanoyl-sn-glycerol 3-phosphate (13-methyl-tetradecanoyl, iso-C15) + fa3coa,Iso-C15:0 CoA Isopentadecanoyl-CoA -> CoA + H+ + 1,2-diisopentadecanoyl-sn-glycerol 3-phosphate (13-methyl-tetradecanoyl, iso-C15) | cytosol | 2.3.1.51 | ERJG_RS13420 or WP_000965712.1 | -
isopentadecanoyl-phosphatidate cytidylyltransferase | CTP + H+ + 1,2-diisopentadecanoyl-sn-glycerol 3-phosphate (13-methyl-tetradecanoyl, iso-C15) -> CDP-1,2-diisopentadecanoylglycerol (13-methyl-tetradecanoyl, iso-C15) + Diphosphate | cytosol | 2.7.7.41 | ERJG_RS01610 or ERJG_RS06000 or WP_000922437.1 | -
isopentadecanoyl-CDPdiacylglycerolsn-glycerol-3-phosphate 3-phosphatidyltransferase | CDP-1,2-diisopentadecanoylglycerol (13-methyl-tetradecanoyl, iso-C15) + Glycerol 3-phosphate -> CMP + H+ + Phosphatidylglycerophosphate (13-methyltetradecanoyl, iso-C15) | cytosol | 2.7.8.5 | ERJG_RS22145 or WP_001160187.1 or ERJG_RS01615 | -
isopentadecanoyl-Phosphatidylglycerophosphate phosphohydrolase | H2O + Phosphatidylglycerophosphate (13-methyltetradecanoyl, iso-C15) -> Phosphatidylglycerol (13-methyltetradecanoyl, iso-C15) + phosphate | cytosol | 3.1.3.27 | (ERJG_RS07030 or WP_000154047.1) or (ERJG_RS04380 or WP_001256551.1) | -
isopentadecanoyl-CDPdiacylglycerol-serine O-phosphatidyltransferase | CDP-1,2-diisopentadecanoylglycerol (13-methyl-tetradecanoyl, iso-C15) + L-serine -> CMP + H+ + Phosphatidylserine (13-methyl-tetradecanoyl, iso-C15) | cytosol | 2.7.8.8 | ERJG_RS18650 | -
isopentadecanoyl-phosphatidylserine decarboxylase | H+ + Phosphatidylserine (13-methyl-tetradecanoyl, iso-C15) -> CO2 + Phosphatidylethanolamine (13-methyl-tetradecanoyl, iso-C15) | cytosol | 4.1.1.65 | WP_000934932.1 or ERJG_RS09060 | -
isohexadecanoyl-glycerol-3-phosphate O-acyltransferase | Glycerol 3-phosphate + H+ + fa6coa,Iso-C16:0 CoA Isohexadecanoyl-CoA -> 1-isohexadecanoyl-sn-glycerol 3-phosphate (14-methyl-pentadecanoyl, iso-C16) + CoA | cytosol | 2.3.1.15 | (WP_001272796.1 or ERJG_RS09620) or (ERJG_RS15660 and ERJG_RS13240) | -
isohexadecanoyl-1-acylglycerol-3-phosphate O-acyltransferase | 1-isohexadecanoyl-sn-glycerol 3-phosphate (14-methyl-pentadecanoyl, iso-C16) + fa6coa,Iso-C16:0 CoA Isohexadecanoyl-CoA -> CoA + H+ + 1,2-diisohexadecanoyl-sn-glycerol 3-phosphate (14-methyl-pentadecanoyl, iso-C16) | cytosol | 2.3.1.51 | ERJG_RS13420 or WP_000965712.1 | -
isohexadecanoyl-phosphatidate cytidylyltransferase | CTP + H+ + 1,2-diisohexadecanoyl-sn-glycerol 3-phosphate (14-methyl-pentadecanoyl, iso-C16) -> CDP-1,2-diisohexadecanoylglycerol (14-methyl-pentadecanoyl, iso-C16) + Diphosphate | cytosol | 2.7.7.41 | WP_000922437.1 or ERJG_RS06000 or ERJG_RS01610 | -
isohexadecanoyl-CDPdiacylglycerolsn-glycerol-3-phosphate 3-phosphatidyltransferase | CDP-1,2-diisohexadecanoylglycerol (14-methyl-pentadecanoyl, iso-C16) + Glycerol 3-phosphate -> CMP + H+ + Phosphatidylglycerophosphate (14-methylpentadecanoyl, iso-C16) | cytosol | 2.7.8.5 | WP_001160187.1 or ERJG_RS22145 or ERJG_RS01615 | -
isohexadecanoyl-Phosphatidylglycerophosphate phosphohydrolase | H2O + Phosphatidylglycerophosphate (14-methylpentadecanoyl, iso-C16) -> Phosphatidylglycerol (14-methylpentadecanoyl, iso-C16) + phosphate | cytosol | 3.1.3.27 | (WP_000154047.1 or ERJG_RS07030) or (WP_001256551.1 or ERJG_RS04380) | -
isohexadecanoyl-CDPdiacylglycerol-serine O-phosphatidyltransferase | CDP-1,2-diisohexadecanoylglycerol (14-methyl-pentadecanoyl, iso-C16) + L-serine -> CMP + H+ + Phosphatidylserine (14-methyl-pentadecanoyl, iso-C16) | cytosol | 2.7.8.8 | ERJG_RS18650 | -
isohexadecanoyl-phosphatidylserine decarboxylase | H+ + Phosphatidylserine (14-methyl-pentadecanoyl, iso-C16) -> CO2 + Phosphatidylethanolamine (14-methyl-pentadecanoyl, iso-C16) | cytosol | 4.1.1.65 | WP_000934932.1 or ERJG_RS09060 | -
isoheptadecanoyl-glycerol-3-phosphate O-acyltransferase | Glycerol 3-phosphate + fa11coa, Iso-C17:0 CoA Isoheptadecanoyl-CoA -> 1-isoheptadecanoyl-sn-glycerol 3-phosphate (15-methyl-hexadecanoyl, iso-C17) + CoA | cytosol | 2.3.1.15 | (ERJG_RS09620 or WP_001272796.1) or (ERJG_RS13240 and ERJG_RS15660) | -
isoheptadecanoyl-1-acylglycerol-3-phosphate O-acyltransferase | 1-isoheptadecanoyl-sn-glycerol 3-phosphate (15-methyl-hexadecanoyl, iso-C17) + fa11coa, Iso-C17:0 CoA Isoheptadecanoyl-CoA -> CoA + 1,2-diisoheptadecanoyl-sn-glycerol 3-phosphate (15-methyl-hexadecanoyl, iso-C17) | cytosol | 2.3.1.51 | WP_000965712.1 or ERJG_RS13420 | -
isoheptadecanoyl-phosphatidate cytidylyltransferase | CTP + H+ + 1,2-diisoheptadecanoyl-sn-glycerol 3-phosphate (15-methyl-hexadecanoyl, iso-C17) -> CDP-1,2-diisoheptadecanoylglycerol (15-methyl-hexadecanoyl, iso-C17) + Diphosphate | cytosol | 2.7.7.41 | WP_000922437.1 or ERJG_RS01610 or ERJG_RS06000 | -
isoheptadecanoyl-CDPdiacylglycerolsn-glycerol-3-phosphate 3-phosphatidyltransferase | CDP-1,2-diisoheptadecanoylglycerol (15-methyl-hexadecanoyl, iso-C17) + Glycerol 3-phosphate -> CMP + H+ + Phosphatidylglycerophosphate (15-methyl-hexadecanoyl, iso-C17) | cytosol | 2.7.8.5 | WP_001160187.1 or ERJG_RS22145 or ERJG_RS01615 | -
isoheptadecanoyl-Phosphatidylglycerophosphate phosphohydrolase | H2O + Phosphatidylglycerophosphate (15-methyl-hexadecanoyl, iso-C17) -> Phosphatidylglycerol (15-methyl-hexadecanoyl, iso-C17) + phosphate | cytosol | 3.1.3.27 | (ERJG_RS07030 or WP_000154047.1) or (WP_001256551.1 or ERJG_RS04380) | -
isoheptadecanoyl-CDPdiacylglycerol-serine O-phosphatidyltransferase | CDP-1,2-diisoheptadecanoylglycerol (15-methyl-hexadecanoyl, iso-C17) + L-serine -> CMP + H+ + Phosphatidylserine (15-methyl-hexadecanoyl, iso-C17) | cytosol | 2.7.8.8 | ERJG_RS18650 | -
isoheptadecanoyl-phosphatidylserine decarboxylase | H+ + Phosphatidylserine (15-methyl-hexadecanoyl, iso-C17) -> CO2 + Phosphatidylethanolamine (15-methyl-hexadecanoyl, iso-C17) | cytosol | 4.1.1.65 | ERJG_RS09060 or WP_000934932.1 | -
Glycerol-3-Phosphate Dehydrogenase (NAD) | Glycerol 3-phosphate + NAD+ <-> Dihydroxyacetone phosphate + H+ + NADH | cytosol | 1.1.1.94 | ERJG_RS10575 or ERJG_RS10575 | -
Alkaline Phosphatase | Dihydroxyacetone phosphate + H2O -> glycerone + phosphate | cytosol | 3.1.3.1 | (ERJG_RS07215 or WP_001355162.1) or (WP_000114262.1 or WP_000985561.1) | -
Acyl-CoA:glycerone-phosphate O-acyltransferase | Acyl coenzyme A + Dihydroxyacetone phosphate <-> 1-acylglycerone 3-phosphate(2-) + CoA + H+ | cytosol | - | WP_001122782.1 or ERJG_RS09750 | -
glycerol-3-phosphate dehydrogenase (NADP) | Glycerol 3-phosphate + NADP+ -> Dihydroxyacetone phosphate + H+ + NADPH | cytosol | 1.1.1.94 | ERJG_RS10575 or ERJG_RS10575 | -
glycerol-3-phosphate dehydrogenase (ubiquinone-8) | Glycerol 3-phosphate + Ubiquinone-8 -> Dihydroxyacetone phosphate + Ubiquinol-8 | cytosol | 1.1.99.5 | WP_000448126.1 or WP_001076185.1 | -
glycerol-3-phosphate dehydrogenase (menaquinone-8) | Glycerol 3-phosphate + Menaquinone 8 -> Dihydroxyacetone phosphate + Menaquinol 8 | cytosol | 1.1.99.5 | ERJG_RS11565 or (ERJG_RS20430 and (ERJG_RS20425 or WP_001209916.1)) | -
glycerol-3-phosphate dehydrogenase (demethylmenaquinone-8) | 2-Demethylmenaquinone 8 + Glycerol 3-phosphate -> 2-Demethylmenaquinol 8 + Dihydroxyacetone phosphate | cytosol | 1.1.99.5 | ERJG_RS11565 or ((ERJG_RS20425 or WP_001209916.1) and ERJG_RS20430) | -
glycerol 3 phosphate dehydrogenase FAD irreversible | FAD + Glycerol 3-phosphate -> Dihydroxyacetone phosphate + FADH2 | cytosol | - | (WP_001209916.1 or ERJG_RS20425) or ERJG_RS11565 or ERJG_RS20430 or (WP_001076185.1 or WP_000448126.1) | -
Phosphatidylserine syntase (n-C14:0) | CDP-1,2-ditetradecanoylglycerol + L-serine -> CMP + H+ + phosphatidylserine (ditetradecanoyl, n-C14:0) | cytosol | 2.7.8.8 | ERJG_RS18650 | -
Phosphatidylserine decarboxylase (n-C14:0) | H+ + phosphatidylserine (ditetradecanoyl, n-C14:0) -> CO2 + phosphatidylethanolamine (ditetradecanoyl, n-C14:0) | cytosol | 4.1.1.65 | WP_000934932.1 or ERJG_RS09060 | -
N-Acyl-L-amino-acid amidohydrolase | N-Acyl-L-amino acid + H2O <-> R total + H+ + L-2-Amino acid | cytosol | - | WP_001277784.1 | -
6-carboxyhexanoate-CoA ligase | ATP + CoA + Pimelate -> AMP + Pimeloyl-CoA + Diphosphate | cytosol | 6.2.1.14 | - | -
diacylglycerol kinase (n-C12:0) | 1,2-Diacyl-sn-glycerol (didodecanoyl, n-C12:0) + ATP -> ADP + H+ + 1,2-didodecanoyl-sn-glycerol 3-phosphate | cytosol | 2.7.1.107 | WP_000002907.1 or ERJG_RS09615 | -
diacylglycerol kinase (n-C14:0) | 1,2-Diacyl-sn-glycerol (ditetradecanoyl, n-C14:0) + ATP -> ADP + H+ + 1,2-ditetradecanoyl-sn-glycerol 3-phosphate | cytosol | 2.7.1.107 | ERJG_RS09615 or WP_000002907.1 | -
diacylglycerol kinase (n-C14:1) | 1,2-Diacyl-sn-glycerol (ditetradec-7-enoyl, n-C14:1) + ATP -> ADP + H+ + 1,2-ditetradec-7-enoyl-sn-glycerol 3-phosphate | cytosol | 2.7.1.107 | WP_000002907.1 or ERJG_RS09615 | -
diacylglycerol kinase (n-C16:0) | 1,2-Diacyl-sn-glycerol (dihexadecanoyl, n-C16:0) + ATP -> ADP + H+ + 1,2-dihexadecanoyl-sn-glycerol 3-phosphate | cytosol | 2.7.1.107 | WP_000002907.1 or ERJG_RS09615 | -
diacylglycerol kinase (n-C16:1) | 1,2-Diacyl-sn-glycerol (dihexadec-9-enoyl, n-C16:1) + ATP -> ADP + H+ + 1,2-dihexadec-9-enoyl-sn-glycerol 3-phosphate | cytosol | 2.7.1.107 | ERJG_RS09615 or WP_000002907.1 | -
diacylglycerol kinase (n-C18:0) | 1,2-Diacyl-sn-glycerol (dioctadecanoyl, n-C18:0) + ATP -> ADP + H+ + 1,2-dioctadecanoyl-sn-glycerol 3-phosphate | cytosol | 2.7.1.107 | WP_000002907.1 or ERJG_RS09615 | -
diacylglycerol kinase (n-C18:1) | 1,2-Diacyl-sn-glycerol (dioctadec-11-enoyl, n-C18:1) + ATP -> ADP + H+ + 1,2-dioctadec-11-enoyl-sn-glycerol 3-phosphate | cytosol | 2.7.1.107 | WP_000002907.1 or ERJG_RS09615 | -
Ethanolamine-Phosphate Cytidylyltransferase | (2-Aminoethyl)phosphonate + CTP + H+ -> CMP-2-aminoethylphosphonate + Diphosphate | cytosol | 2.7.7.14 | ERJG_RS18170 | -
Glycerophosphodiester Phosphodiesterase (Glycerophosphocholine) | sn-Glycero-3-phosphocholine + H2O -> Choline + Glycerol 3-phosphate + H+ | cytosol | 3.1.4.2, 3.1.4.46 | (ERJG_RS11470 or WP_000073567.1 or WP_001354784.1) or ERJG_RS20440 | -
Choline dehydrogenase (NADP) | Choline + NADP+ <-> betaine aldehyde + H+ + NADPH | cytosol | - | WP_000645201.1 or ERJG_RS10720 or WP_001058802.1 or WP_000737371.1 or WP_032193918.1 or ERJG_RS08505 or ERJG_RS07485 or ERJG_RS04565 or WP_001361150.1 or ERJG_RS02530 | -
Phosphatidylcholine:Sterol O-Acyltransferase | cholesterol + Phosphatidylcholine -> lysophosphatidylcholine + cholesterol ester | cytosol | 2.3.1.43 | ERJG_RS17510 or WP_000118862.1 or WP_000524980.1 | -
Lysolecithin 2,3-acylmutase | 2-Acyl-Sn-Glycero-3-Phosphocholine <-> lysophosphatidylcholine | cytosol | - | ERJG_RS12685 or WP_000071137.1 | -
anteisoheptadecanoyl-Diacylglycerol kinase | 1,2-Dianteisoheptadecanoyl-sn-glycerol + ATP -> ADP + H+ + 1,2-dianteisoheptadecanoyl-sn-glycerol 3-phosphate (14-methyl-hexadecanoyl, anteiso-C17) | cytosol | 2.7.1.107 | ERJG_RS09615 or WP_000002907.1 | -
anteisopentadecanoyl-Diacylglycerol kinase | 1,2-Dianteisopentadecanoyl-sn-glycerol + ATP -> ADP + H+ + 1,2-dianteisopentadecanoyl-sn-glycerol 3-phosphate (12-methyl-tetradecanoyl, anteiso-C15) | cytosol | 2.7.1.107 | WP_000002907.1 or ERJG_RS09615 | -
isoheptadecanoyl-Diacylglycerol kinase | 1,2-Diisoheptadecanoyl-sn-glycerol + ATP -> ADP + H+ + 1,2-diisoheptadecanoyl-sn-glycerol 3-phosphate (15-methyl-hexadecanoyl, iso-C17) | cytosol | 2.7.1.107 | ERJG_RS09615 or WP_000002907.1 | -
isohexadecanoyl-Diacylglycerol kinase | 1,2-Diisohexadecanoyl-sn-glycerol + ATP -> ADP + H+ + 1,2-diisohexadecanoyl-sn-glycerol 3-phosphate (14-methyl-pentadecanoyl, iso-C16) | cytosol | 2.7.1.107 | ERJG_RS09615 or WP_000002907.1 | -
isopentadecanoyl-Diacylglycerol kinase | 1,2-Diisopentadecanoyl-sn-glycerol + ATP -> ADP + H+ + 1,2-diisopentadecanoyl-sn-glycerol 3-phosphate (13-methyl-tetradecanoyl, iso-C15) | cytosol | 2.7.1.107 | WP_000002907.1 or ERJG_RS09615 | -
isotetradecanoyl-Diacylglycerol kinase | 1,2-Diisotetradecanoyl-sn-glycerol + ATP -> ADP + H+ + 1,2-diisotetradecanoyl-sn-glycerol 3-phosphate (12-methyl-tridecanoyl, iso-C14) | cytosol | 2.7.1.107 | ERJG_RS09615 or WP_000002907.1 | -
Lysophospholipase L1 (2-acylglycerophosphoethanolamine, n-C12:0) | 1-Acyl-sn-glycero-3-phosphoethanolamine (n-C12:0) + H2O -> laurate + sn-Glycero-3-phosphoethanolamine + H+ | cytosol | 3.1.1.5 | WP_000487644.1 or ERJG_RS01845 | -
Glycerophosphodiester phosphodiesterase (Glycerophosphoethanolamine) | sn-Glycero-3-phosphoethanolamine + H2O -> Ethanolamine + Glycerol 3-phosphate + H+ | cytosol | 3.1.4.46 | (WP_001354784.1 or WP_000073567.1 or ERJG_RS11470) or ERJG_RS20440 | -
Lysophospholipase L1 (2-acylglycerophosphoethanolamine, n-C14:0) | 1-Acyl-sn-glycero-3-phosphoethanolamine (n-C14:0) + H2O -> sn-Glycero-3-phosphoethanolamine + H+ + tetradecanoate (n-C14:0) | cytosol | 3.1.1.5 | ERJG_RS01845 or WP_000487644.1 | -
Lysophospholipase L1 (2-acylglycerophosphoethanolamine, n-C14:1) | 1-Acyl-sn-glycero-3-phosphoethanolamine (n-C14:1) + H2O -> sn-Glycero-3-phosphoethanolamine + H+ + tetradecenoate (n-C14:1) | cytosol | 3.1.1.5 | ERJG_RS01845 or WP_000487644.1 | -
Lysophospholipase L1 (2-acylglycerophosphoethanolamine, n-C16:0) | 1-Acyl-sn-glycero-3-phosphoethanolamine (n-C16:0) + H2O -> sn-Glycero-3-phosphoethanolamine + H+ + Hexadecanoate (n-C16:0) | cytosol | 3.1.1.5 | ERJG_RS01845 or WP_000487644.1 | -
Lysophospholipase L1 (2-acylglycerophosphoethanolamine, n-C16:1) | 1-Acyl-sn-glycero-3-phosphoethanolamine (n-C16:1) + H2O -> sn-Glycero-3-phosphoethanolamine + H+ + Hexadecenoate (n-C16:1) | cytosol | 3.1.1.5 | WP_000487644.1 or ERJG_RS01845 | -
Lysophospholipase L1 (2-acylglycerophosphoethanolamine, n-C18:0) | 1-Acyl-sn-glycero-3-phosphoethanolamine (n-C18:0) + H2O -> sn-Glycero-3-phosphoethanolamine + H+ + octadecanoate (n-C18:0) | cytosol | 3.1.1.5 | WP_000487644.1 or ERJG_RS01845 | -
Lysophospholipase L1 (2-acylglycerophosphoethanolamine, n-C18:1) | 1-Acyl-sn-glycero-3-phosphoethanolamine (n-C18:1) + H2O -> sn-Glycero-3-phosphoethanolamine + H+ + octadecenoate (n-C18:1) | cytosol | 3.1.1.5 | WP_000487644.1 or ERJG_RS01845 | -
Lysophospholipase L1 (2-acylglycerophosphoglycerol, n-C12:0) | 1-Acyl-sn-glycero-3-phosphoglycerol (n-C12:0) + H2O -> laurate + Glycerophosphoglycerol + H+ | cytosol | 3.1.1.5 | ERJG_RS01845 or WP_000487644.1 | -
Glycerophosphodiester phosphodiesterase (Glycerophosphoglycerol) | Glycerophosphoglycerol + H2O -> Glycerol 3-phosphate + Glycerol + H+ | cytosol | 3.1.4.46 | (WP_001354784.1 or WP_000073567.1 or ERJG_RS11470) or ERJG_RS20440 | -
Lysophospholipase L1 (2-acylglycerophosphoglycerol, n-C14:0) | 1-Acyl-sn-glycero-3-phosphoglycerol (n-C14:0) + H2O -> Glycerophosphoglycerol + H+ + tetradecanoate (n-C14:0) | cytosol | 3.1.1.5 | ERJG_RS01845 or WP_000487644.1 | -
Lysophospholipase L1 (2-acylglycerophosphoglycerol, n-C14:1) | 1-Acyl-sn-glycero-3-phosphoglycerol (n-C14:1) + H2O -> Glycerophosphoglycerol + H+ + tetradecenoate (n-C14:1) | cytosol | 3.1.1.5 | WP_000487644.1 or ERJG_RS01845 | -
Lysophospholipase L1 (2-acylglycerophosphoglycerol, n-C16:0) | 1-Acyl-sn-glycero-3-phosphoglycerol (n-C16:0) + H2O -> Glycerophosphoglycerol + H+ + Hexadecanoate (n-C16:0) | cytosol | 3.1.1.5 | WP_000487644.1 or ERJG_RS01845 | -
Lysophospholipase L1 (2-acylglycerophosphoglycerol, n-C16:1) | 1-Acyl-sn-glycero-3-phosphoglycerol (n-C16:1) + H2O -> Glycerophosphoglycerol + H+ + Hexadecenoate (n-C16:1) | cytosol | 3.1.1.5 | WP_000487644.1 or ERJG_RS01845 | -
Lysophospholipase L1 (2-acylglycerophosphoglycerol, n-C18:0) | 1-Acyl-sn-glycero-3-phosphoglycerol (n-C18:0) + H2O -> Glycerophosphoglycerol + H+ + octadecanoate (n-C18:0) | cytosol | 3.1.1.5 | ERJG_RS01845 or WP_000487644.1 | -
Lysophospholipase L1 (2-acylglycerophosphoglycerol, n-C18:1) | 1-Acyl-sn-glycero-3-phosphoglycerol (n-C18:1) + H2O -> Glycerophosphoglycerol + H+ + octadecenoate (n-C18:1) | cytosol | 3.1.1.5 | ERJG_RS01845 or WP_000487644.1 | -
Lysophospholipase L2 (2-acylglycerophosphotidate, n-C12:0) | 2-dodecanoyl-sn-glycerol 3-phosphate + H2O -> laurate + Glycerol 3-phosphate + 2 H+ | cytosol | 3.1.1.5 | ERJG_RS01845 or WP_000487644.1 | -
Lysophospholipase L2 (2-acylglycerophosphotidate, n-C14:0) | 2-tetradecanoyl-sn-glycerol 3-phosphate + H2O -> Glycerol 3-phosphate + 2 H+ + tetradecanoate (n-C14:0) | cytosol | 3.1.1.5 | WP_000487644.1 or ERJG_RS01845 | -
Lysophospholipase L2 (2-acylglycerophosphotidate, n-C14:1) | 2-tetradec-7-enoyl-sn-glycerol 3-phosphate + H2O -> Glycerol 3-phosphate + 2 H+ + tetradecenoate (n-C14:1) | cytosol | 3.1.1.5 | WP_000487644.1 or ERJG_RS01845 | -
Lysophospholipase L2 (2-acylglycerophosphotidate, n-C16:0) | 2-hexadecanoyl-sn-glycerol 3-phosphate + H2O -> Glycerol 3-phosphate + 2 H+ + Hexadecanoate (n-C16:0) | cytosol | 3.1.1.5 | WP_000487644.1 or ERJG_RS01845 | -
Lysophospholipase L2 (2-acylglycerophosphotidate, n-C16:1) | 2-hexadec-9-enoyl-sn-glycerol 3-phosphate + H2O -> Glycerol 3-phosphate + 2 H+ + Hexadecenoate (n-C16:1) | cytosol | 3.1.1.5 | ERJG_RS01845 or WP_000487644.1 | -
Lysophospholipase L2 (2-acylglycerophosphotidate, n-C18:0) | 2-octadecanoyl-sn-glycerol 3-phosphate + H2O -> Glycerol 3-phosphate + 2 H+ + octadecanoate (n-C18:0) | cytosol | 3.1.1.5 | WP_000487644.1 or ERJG_RS01845 | -
Lysophospholipase L2 (2-acylglycerophosphotidate, n-C18:1) | 2-octadec-11-enoyl-sn-glycerol 3-phosphate + H2O -> Glycerol 3-phosphate + 2 H+ + octadecenoate (n-C18:1) | cytosol | 3.1.1.5 | ERJG_RS01845 or WP_000487644.1 | -
Lysophospholipase L2 (2-acylglycerophosphoethanolamine, n-C12:0) | 2-Acyl-sn-glycero-3-phosphoethanolamine (n-C12:0) + H2O -> laurate + sn-Glycero-3-phosphoethanolamine + H+ | cytosol | 3.1.1.5 | WP_000487644.1 or ERJG_RS01845 | -
Lysophospholipase L2 (2-acylglycerophosphoethanolamine, n-C14:0) | 2-Acyl-sn-glycero-3-phosphoethanolamine (n-C14:0) + H2O -> sn-Glycero-3-phosphoethanolamine + H+ + tetradecanoate (n-C14:0) | cytosol | 3.1.1.5 | ERJG_RS01845 or WP_000487644.1 | -
Lysophospholipase L2 (2-acylglycerophosphoethanolamine, n-C14:1) | 2-Acyl-sn-glycero-3-phosphoethanolamine (n-C14:1) + H2O -> sn-Glycero-3-phosphoethanolamine + H+ + tetradecenoate (n-C14:1) | cytosol | 3.1.1.5 | ERJG_RS01845 or WP_000487644.1 | -
Lysophospholipase L2 (2-acylglycerophosphoethanolamine, n-C16:0) | 2-Acyl-sn-glycero-3-phosphoethanolamine (n-C16:0) + H2O -> sn-Glycero-3-phosphoethanolamine + H+ + Hexadecanoate (n-C16:0) | cytosol | 3.1.1.5 | ERJG_RS01845 or WP_000487644.1 | -
Lysophospholipase L2 (2-acylglycerophosphoethanolamine, n-C16:1) | 2-Acyl-sn-glycero-3-phosphoethanolamine (n-C16:1) + H2O -> sn-Glycero-3-phosphoethanolamine + H+ + Hexadecenoate (n-C16:1) | cytosol | 3.1.1.5 | ERJG_RS01845 or WP_000487644.1 | -
Lysophospholipase L2 (2-acylglycerophosphoethanolamine, n-C18:0) | 2-Acyl-sn-glycero-3-phosphoethanolamine (n-C18:0) + H2O -> sn-Glycero-3-phosphoethanolamine + H+ + octadecanoate (n-C18:0) | cytosol | 3.1.1.5 | WP_000487644.1 or ERJG_RS01845 | -
Lysophospholipase L2 (2-acylglycerophosphoethanolamine, n-C18:1) | 2-Acyl-sn-glycero-3-phosphoethanolamine (n-C18:1) + H2O -> sn-Glycero-3-phosphoethanolamine + H+ + octadecenoate (n-C18:1) | cytosol | 3.1.1.5 | ERJG_RS01845 or WP_000487644.1 | -
Lysophospholipase L2 (2-acylglycerophosphoglycerol, n-C12:0) | 2-Acyl-sn-glycero-3-phosphoglycerol (n-C12:0) + H2O -> laurate + Glycerophosphoglycerol + H+ | cytosol | 3.1.1.5 | ERJG_RS01845 or WP_000487644.1 | -
Lysophospholipase L2 (2-acylglycerophosphoglycerol, n-C14:0) | 2-Acyl-sn-glycero-3-phosphoglycerol (n-C14:0) + H2O -> Glycerophosphoglycerol + H+ + tetradecanoate (n-C14:0) | cytosol | 3.1.1.5 | WP_000487644.1 or ERJG_RS01845 | -
Lysophospholipase L2 (2-acylglycerophosphoglycerol, n-C14:1) | 2-Acyl-sn-glycero-3-phosphoglycerol (n-C14:1) + H2O -> Glycerophosphoglycerol + H+ + tetradecenoate (n-C14:1) | cytosol | 3.1.1.5 | ERJG_RS01845 or WP_000487644.1 | -
Lysophospholipase L2 (2-acylglycerophosphoglycerol, n-C16:0) | 2-Acyl-sn-glycero-3-phosphoglycerol (n-C16:0) + H2O -> Glycerophosphoglycerol + H+ + Hexadecanoate (n-C16:0) | cytosol | 3.1.1.5 | ERJG_RS01845 or WP_000487644.1 | -
Lysophospholipase L2 (2-acylglycerophosphoglycerol, n-C16:1) | 2-Acyl-sn-glycero-3-phosphoglycerol (n-C16:1) + H2O -> Glycerophosphoglycerol + H+ + Hexadecenoate (n-C16:1) | cytosol | 3.1.1.5 | WP_000487644.1 or ERJG_RS01845 | -
Lysophospholipase L2 (2-acylglycerophosphoglycerol, n-C18:0) | 2-Acyl-sn-glycero-3-phosphoglycerol (n-C18:0) + H2O -> Glycerophosphoglycerol + H+ + octadecanoate (n-C18:0) | cytosol | 3.1.1.5 | ERJG_RS01845 or WP_000487644.1 | -
Lysophospholipase L2 (2-acylglycerophosphoglycerol, n-C18:1) | 2-Acyl-sn-glycero-3-phosphoglycerol (n-C18:1) + H2O -> Glycerophosphoglycerol + H+ + octadecenoate (n-C18:1) | cytosol | 3.1.1.5 | WP_000487644.1 or ERJG_RS01845 | -
Serine-phosphoethanolamine ethanolaminephosphohydrolase | H2O + Serine phosphoethanolamine <-> O-phosphonatoethanaminium(1-) + H+ + L-serine | cytosol | - | ERJG_RS13370 | -
Phosphoethanolamine Cytidyltransferase | CTP + O-phosphonatoethanaminium(1-) + H+ -> CDP-ethanolamine(1-) + Diphosphate | cytosol | 2.7.7.14 | ERJG_RS18170 | -
Alkyl Acylglycerol Phosphoethanolamine Transferase | 1-alkyl 2-acylglycerol + CDP-ethanolamine(1-) + H+ -> 1-alkyl 2-acylglycerol 3-phosphoethanolamine + CMP + H2O | cytosol | - | WP_000964122.1 or ERJG_RS05580 | -
S-Adenosyl-L-Methionine:Ethanolamine-Phosphate N-Methyltransferase | S-Adenosyl-L-methionine + O-phosphonatoethanaminium(1-) <-> N-methylethanolaminium phosphate(1-) + S-Adenosyl-L-homocysteine + H+ | cytosol | 2.1.1.103 | WP_000139077.1 | -
CTP:N-methylethanolamine-phosphate cytidylyltransferase | N-methylethanolaminium phosphate(1-) + CTP + H+ <-> CDP-N-methylethanolamine + Diphosphate | cytosol | - | WP_000246131.1 or ERJG_RS14875 | -

Subsystem: Glycerophospholipid metabolism